One subsystem of iMJC1_nov23 (hanepira/GSMM_iMJC1), a genome-scale metabolic model of Methylocystis parvus: 5 reactions and 5 genes.
The model file names no subsystems; reactions are grouped by the subsystem or pathway that their identifiers have in BiGG, VMH, KEGG or MetaCyc, so a group may be only a fragment of its pathway.

1. ATP:D-tagatose-6-phosphate 1-phosphotransferase, EC 2.7.1.11, 2.7.1.144, 2.7.1.56
   ATP + D-Tagatose 6-phosphate <-> ADP + H+ + D-Tagatose 1,6-biphosphate  (cytosol_0)
   Genes: OGR47_17040

2. UDPglucose 4-epimerase, EC 5.1.3.2
   UDP-glucose <-> UDP-galactose  (cytosol_0)
   Genes: OGR47_18190 or OGR47_18190 or OGR47_18190 or OGR47_18190 or OGR47_18190

3. UDP-D-galactopyranose furanomutase, EC 5.4.99.9
   UDP-galactose <-> UDP-D-galacto-1,4-furanose  (cytosol_0)
   Genes: OGR47_14910

4. UTP alpha D galactose 1 phosphate uridylyltransferase, EC 2.7.7.10
   UTP + D-Galactose 1-phosphate <-> PPi + UDP-galactose  (cytosol_0)
   Genes: OGR47_03510

5. ATP:D-galactose 1-phosphotransferase, EC 2.7.1.6
   ATP + Galactose <-> ADP + H+ + D-Galactose 1-phosphate  (cytosol_0)
   Genes: OGR47_03515

Genes: OGR47_17040, OGR47_18190, OGR47_14910, OGR47_03510, OGR47_03515

Subsystem: Galactose metabolism